One subsystem of 355276.3 (emmamglass/PATHGENN), a genome-scale metabolic model of Leptospira borgpetersenii serovar Hardjo-bovis str. L550: 3 reactions and 2 genes.
The model file names no subsystems; reactions are grouped by the subsystem or pathway that their identifiers have in BiGG, VMH, KEGG or MetaCyc, so a group may be only a fragment of its pathway.
Identifiers like lbj:LBJ_1236 are KEGG genes, often of other species, which seem to stand in for this genome's matching genes.

- Apoprotein + Octanoyl-ACP <-> Protein N6-(octanoyl)lysine + H+ + ACP in the cytosol. octanoyl-[acp]:protein N6-octanoyltransferase (EC 2.3.1.181), encoded by lbj:LBJ_1236.
- (R)-Lipoic acid + ATP -> PPi + Lipoyl-AMP in the cytosol. ATP:lipoate adenylyltransferase (EC 2.7.7.63), encoded by lbl:LBL_2128.
- Lipoyl-AMP + Apoprotein <-> AMP + 2 H+ + Protein N6-(lipoyl)lysine in the cytosol. rxn07585 (EC 2.7.7.63), encoded by lbl:LBL_2128.

Genes: lbj:LBJ_1236, lbl:LBL_2128

Subsystem: Lipoic acid metabolism